Pentose and glucuronate interconversions in Lactobacillus helveticus
Subsystem of Lactobacillus helveticus strain D76 (Tjmoutinho/Lactobacillus), a genome-scale metabolic model of Lactobacillus helveticus. It holds 6 reactions and 7 genes.
The model file names no subsystems; reactions are grouped by the subsystem or pathway that their identifiers have in BiGG, VMH, KEGG or MetaCyc, so a group may be only a fragment of its pathway.

- Xylose ⇌ D-Lyxulose in the cytosol. D-xylose aldose-ketose-isomerase (EC 5.3.1.5), encoded by 1587__SBML_DOT*SBML_DOT__peg_._70.
- UTP + Glucose-1-phosphate ⇌ PPi + UDP-glucose in the cytosol. UTP:alpha-D-glucose-1-phosphate uridylyltransferase (EC 2.7.7.9), encoded by 1587__SBML_DOT*SBML_DOT__peg_._1930 or 1587__SBML_DOT*SBML_DOT__peg_._2201.
- L-ribulose-5-phosphate ⇌ L-Xylulose 5-phosphate in the cytosol. L-ribulose-5-phosphate 3-epimerase (EC 5.-.-.-, 5.1.3.1, 5.1.3.22), encoded by 1587__SBML_DOT*SBML_DOT__peg_._843.
- NADP + L-Lyxitol ⇌ NADPH + H+ + L-Arabinose in the cytosol. L-Arabitol:NADP+ 1-oxidoreductase (EC 1.1.1.21), encoded by 1587__SBML_DOT*SBML_DOT__peg_._1511.
- L-Arabinose ⇌ L-Ribulose in the cytosol. L-Arabinose aldose-ketose-isomerase (EC 5.3.1.4), encoded by 1587__SBML_DOT*SBML_DOT__peg_._63.
- L-Xylulose 1-phosphate ⇌ Glycerone-phosphate + Glycolaldehyde in the cytosol. L-xylulose 1-phosphate glycolaldehyde-lyase (glycerone-phosphate-forming) (EC 4.1.2.19), encoded by 1587__SBML_DOT*SBML_DOT__peg_._2166.